Folate Metabolism in an organism or community that the file does not name
Subsystem of ecoli_WT_Glc (lasillje/MSC-Thermo), a genome-scale metabolic model of an organism or community that the file does not name. It holds 3 reactions.
The model file names no subsystems; reactions are grouped by the subsystem or pathway that their identifiers have in BiGG, VMH, KEGG or MetaCyc, so a group may be only a fragment of its pathway.

1. Formyltetrahydrofolate deformylase (FTHFD), EC 3.5.1.10
   10-Formyltetrahydrofolate + H2O => Formate + 5,6,7,8-Tetrahydrofolate + H+  (cytosol)

2. Glycine Cleavage System (GLYCL), EC 1.4.4.2, 1.8.1.4, 2.1.2.10
   Glycine + NAD+ + 5,6,7,8-Tetrahydrofolate + H2O <=> co2tot + 5,10-Methylenetetrahydrofolate + NADH + Ammonia + 1.10794 H+  (cytosol)

3. Methenyltetrahydrofolate cyclohydrolase (MTHFC), EC 1.5.1.15, 3.5.4.9
   H2O + 5,10-Methylenetetrahydrofolate + NADP+ <=> 10-Formyltetrahydrofolate + H+ + NADPH  (cytosol)